# Chlorocyclohexane and chlorobenzene degradation - Lacticaseibacillus paracasei Zhang
KEGG pathway lcz00361
Organism: Lacticaseibacillus paracasei Zhang (Prokaryotes > Bacteria > Bacilli > Lacticaseibacillus)
Projected from a reference pathway through KEGG orthologs, so not all of it need apply to this organism.
Class: Metabolism > Xenobiotics biodegradation and metabolism

[Reactions]
Chloroacetic acid => Glycolate. Chloroacetic acid + H2O <=> Glycolate + Hydrochloric acid (R05287, EC 3.8.1.2). Catalysed by 2-haloacid dehalogenase: LCAZH_0756.
4-Chlorocatechol => 5-Chloro-2-hydroxymuconic semialdehyde. 4-Chlorocatechol + Oxygen <=> 5-Chloro-2-hydroxymuconic semialdehyde (R05406, EC 1.13.11.2). Catalysed by catechol 2,3-dioxygenase: LCAZH_1139.
